One subsystem of bin.2 (chinnyy/Gapseq_sponge_MAGs), a genome-scale metabolic model of an organism or community that the file does not name: 45 reactions and 3 genes.

- H+ + NADH + But-2-enoyl-[acyl-carrier protein] → NAD + Butyryl-ACP in the cytosol. Butyryl-[acyl-carrier protein]:malonyl-CoA C-acyltransferase(decarboxylating, oxoacyl- and enoyl-reducing) (EC 1.3.1.9), encoded by contig_16_231438_232364. KEGG R04429; MetaNetX MNXR108883.
- H+ + Butyryl-ACP + Malonyl-acyl-carrierprotein- → CO2 + 3-Oxohexanoyl-[acp] + ACP in the cytosol. butyryl-[acyl-carrier protein]:malonyl-[acyl-carrier-protein] C-acyltransferase (decarboxylating) (EC 2.3.1.179, 2.3.1.41), encoded by contig_16_1865657_1864572. KEGG R04952; MetaNetX MNXR109245.
- NADP + D-3-Hydroxyhexanoyl-[acp] ⇌ H+ + NADPH + 3-Oxohexanoyl-[acp] in the cytosol. (3R)-3-Hydroxyhexanoyl-[acyl-carrier-protein]:NADP+ oxidoreductase (EC 1.1.1.100), encoded by contig_16_1866561_1865902. KEGG R04953; MetaNetX MNXR94952.
- Acetyl-CoA + ACP ⇌ CoA + Acetyl-ACP in the cytosol. 3-oxoacyl-[acyl-carrier-protein] synthase III, beta-ketoacyl-ACP synthase III / 3-ketoacyl-acyl carrier protein synthase III (KAS III) (EC 2.3.1.179), encoded by contig_16_1865657_1864572.
- H+ + Malonyl-acyl-carrierprotein- + Acetyl-ACP → CO2 + Acetoacetyl-ACP + ACP in the cytosol. Acyl-[acyl-carrier-protein]:malonyl-[acyl-carrier-protein] C-acyltransferase (decarboxylating) (EC 2.3.1.179, 2.3.1.41), encoded by contig_16_1865657_1864572. KEGG R04355; MetaNetX MNXR100912.
- NADP + (R)-3-Hydroxybutanoyl-[acyl-carrier protein] ⇌ H+ + NADPH + Acetoacetyl-ACP in the cytosol. (3R)-3-Hydroxybutanoyl-[acyl-carrier protein]:NADP+ oxidoreductase (EC 1.1.1.100), encoded by contig_16_1866561_1865902. KEGG R04533; MetaNetX MNXR94951.
- H+ + NADH + (2E)-Tetradecenoyl-[acp] → NAD + Myristoyl-ACP in the cytosol. Tetradecanoyl-[acyl-carrier protein]:malonyl-CoA C-acyltransferase(decarboxylating, oxoacyl- and enoyl-reducing) (EC 1.3.1.9), encoded by contig_16_231438_232364. KEGG R04966; MetaNetX MNXR109255.
- H+ + Myristoyl-ACP + Malonyl-acyl-carrierprotein- → CO2 + 3-oxohexadecanoyl-acp + ACP in the cytosol. Tetradecanoyl-[acyl-carrier protein]:malonyl-[acyl-carrier-protein] C-acyltransferase (decarboxylating) (EC 2.3.1.179, 2.3.1.41), encoded by contig_16_1865657_1864572. KEGG R04968; MetaNetX MNXR109257.
- NADP + R-3-hydroxypalmitoyl-acyl-carrierprotein- ⇌ H+ + NADPH + 3-oxohexadecanoyl-acp in the cytosol. (3R)-3-Hydroxypalmitoyl-[acyl-carrier-protein]:NADP+ oxidoreductase (EC 1.1.1.100), encoded by contig_16_1866561_1865902. KEGG R04543; MetaNetX MNXR94946.
- H+ + NADH + (2E)-Dodecenoyl-[acp] → NAD + Dodecanoyl-ACP in the cytosol. Dodecanoyl-[acyl-carrier protein]:malonyl-CoA C-acyltransferase(decarboxylating, oxoacyl- and enoyl-reducing) (EC 1.3.1.9), encoded by contig_16_231438_232364. KEGG R04724; MetaNetX MNXR109080.
- H+ + Dodecanoyl-ACP + Malonyl-acyl-carrierprotein- → CO2 + 3-oxotetradecanoyl-acp + ACP in the cytosol. dodecanoyl-[acyl-carrier-protein]:malonyl-[acyl-carrier-protein] C-acyltransferase (decarboxylating) (EC 2.3.1.179, 2.3.1.41), encoded by contig_16_1865657_1864572. KEGG R04726; MetaNetX MNXR109082.
- NADP + HMA ⇌ H+ + NADPH + 3-oxotetradecanoyl-acp in the cytosol. (3R)-3-Hydroxytetradecanoyl-[acyl-carrier-protein]:NADP+ oxidoreductase (EC 1.1.1.100), encoded by contig_16_1866561_1865902. KEGG R04566; MetaNetX MNXR94944.
- H+ + NADH + (2E)-Octenoyl-[acp] → NAD + Octanoyl-ACP in the cytosol. Octanoyl-[acyl-carrier protein]:malonyl-CoA C-acyltransferase(decarboxylating, oxoacyl- and enoyl-reducing) (EC 1.3.1.9), encoded by contig_16_231438_232364. KEGG R04958; MetaNetX MNXR109249.
- H+ + Octanoyl-ACP + Malonyl-acyl-carrierprotein- → CO2 + 3-oxodecanoyl-acp + ACP in the cytosol. Octanoyl-[acyl-carrier protein]:malonyl-[acyl-carrier-protein] C-acyltransferase (decarboxylating) (EC 2.3.1.179, 2.3.1.41), encoded by contig_16_1865657_1864572. KEGG R04960; MetaNetX MNXR109251.
- H+ + NADPH + 3-oxodecanoyl-acp → NADP + (R)-3-Hydroxydecanoyl-[acyl-carrier protein] in the cytosol. (3R)-3-Hydroxydecanoyl-[acyl-carrier-protein]:NADP+ oxidoreductase (EC 1.1.1.100), encoded by contig_16_1866561_1865902. KEGG R04534; MetaNetX MNXR94941.
- H+ + NADH + (2E)-Hexenoyl-[acp] → NAD + Hexanoyl-ACP in the cytosol. Hexanoyl-[acyl-carrier protein]:malonyl-CoA C-acyltransferase(decarboxylating, oxoacyl- and enoyl-reducing) (EC 1.3.1.9), encoded by contig_16_231438_232364. KEGG R04955; MetaNetX MNXR109246.
- H+ + Hexanoyl-ACP + Malonyl-acyl-carrierprotein- → CO2 + 3-oxooctanoyl-acp + ACP in the cytosol. hexanoyl-[acyl-carrier protein]:malonyl-[acyl-carrier-protein] C-acyltransferase (decarboxylating) (EC 2.3.1.179, 2.3.1.41), encoded by contig_16_1865657_1864572. KEGG R04957; MetaNetX MNXR109248.
- NADP + (R)-3-Hydroxyoctanoyl-[acyl-carrier protein] ⇌ H+ + NADPH + 3-oxooctanoyl-acp in the cytosol. (3R)-3-Hydroxyoctanoyl-[acyl-carrier-protein]:NADP+ oxidoreductase (EC 1.1.1.100), encoded by contig_16_1866561_1865902. KEGG R04536; MetaNetX MNXR94953.
- H+ + NADH + (2E)-Decenoyl-[acp] → NAD + Decanoyl-ACP in the cytosol. Decanoyl-[acyl-carrier protein]:malonyl-CoA C-acyltransferase(decarboxylating, oxoacyl- and enoyl-reducing) (EC 1.3.1.9), encoded by contig_16_231438_232364. KEGG R04961; MetaNetX MNXR109252.
- H+ + Decanoyl-ACP + Malonyl-acyl-carrierprotein- → CO2 + 3-oxododecanoyl-acp + ACP in the cytosol. Decanoyl-[acyl-carrier protein]:malonyl-[acyl-carrier-protein] C-acyltransferase (decarboxylating) (EC 2.3.1.179, 2.3.1.41), encoded by contig_16_1865657_1864572. KEGG R04963; MetaNetX MNXR109254.
- NADP + D-3-Hydroxydodecanoyl-[acp] ⇌ H+ + NADPH + 3-oxododecanoyl-acp in the cytosol. (3R)-3-Hydroxydodecanoyl-[acyl-carrier-protein]:NADP+ oxidoreductase (EC 1.1.1.100), encoded by contig_16_1866561_1865902. KEGG R04964; MetaNetX MNXR94942.
- H+ + NADH + (2E)-Hexadecenoyl-[acp] → NAD + hexadecanoyl-acp in the cytosol. Hexadecanoyl-[acyl-carrier protein]:malonyl-CoA C-acyltransferase(decarboxylating, oxoacyl- and enoyl-reducing) (EC 1.3.1.9), encoded by contig_16_231438_232364. KEGG R04969; MetaNetX MNXR109258.
- H+ + NADH + trans-2,3-Dehydroacyl-[acyl-carrier protein] → NAD + Acyl-[acyl-carrier protein] in the cytosol. acyl-[acyl-carrier-protein]:NAD+ oxidoreductase (EC 1.3.1.9), encoded by contig_16_231438_232364. KEGG R01403; MetaNetX MNXR106970.
- H+ + NADH + (2E)-Octadecenoyl-[acp] → NAD + Stearoyl-[acyl-carrier protein] in the cytosol. rxn07579 (EC 1.3.1.9), encoded by contig_16_231438_232364. KEGG R07765; MetaNetX MNXR111353.
- H+ + Malonyl-acyl-carrierprotein- + cis-dec-3-enoyl-[acyl-carrier protein] → CO2 + ACP + 3-oxo-cis-dodec-5-enoyl-[acyl-carrier protein] in the cytosol. 3-oxoacyl-[acyl-carrier-protein] synthase (n-C12:1) (EC 2.3.1.179, 2.3.1.41), encoded by contig_16_1865657_1864572.
- H+ + NADPH + 3-oxo-cis-dodec-5-enoyl-[acyl-carrier protein] ⇌ NADP + (R)-3-hydroxy-cis-dodec-5-enoyl-[acyl-carrier protein] in the cytosol. 3-oxoacyl-[acyl-carrier-protein] reductase (n-C12:1) (EC 1.1.1.100), encoded by contig_16_1866561_1865902.
- H+ + NADH + trans-3-cis-5-dodecenoyl-[acyl-carrier protein] ⇌ NAD + cis-dodec-5-enoyl-[acyl-carrier protein] in the cytosol. enoyl-[acyl-carrier-protein] reductase (NADH) (n-C12:1) (EC 1.3.1.9), encoded by contig_16_231438_232364.
- H+ + Malonyl-acyl-carrierprotein- + cis-dodec-5-enoyl-[acyl-carrier protein] → CO2 + ACP + 3-oxo-cis-myristol-7-eoyl-[acyl-carrier protein] in the cytosol. 3-oxoacyl-[acyl-carrier-protein] synthase (n-C14:1) (EC 2.3.1.179, 2.3.1.41), encoded by contig_16_1865657_1864572.
- H+ + NADPH + 3-oxo-cis-myristol-7-eoyl-[acyl-carrier protein] ⇌ NADP + (R)-3-hydroxy-cis-myristol-7-eoyl-[acyl-carrier protein] in the cytosol. 3-oxoacyl-[acyl-carrier-protein] reductase (n-C14:1) (EC 1.1.1.100), encoded by contig_16_1866561_1865902.
- H+ + NADH + trans-3-cis-7-myristoleoyl-[acyl-carrier protein] ⇌ NAD + Tetradecenoyl-ACP in the cytosol. enoyl-[acyl-carrier-protein] reductase (NADH) (n-C14:1) (EC 1.3.1.9), encoded by contig_16_231438_232364.
- H+ + Malonyl-acyl-carrierprotein- + Tetradecenoyl-ACP → CO2 + ACP + 3-oxo-cis-palm-9-eoyl-[acyl-carrier protein] in the cytosol. 3-oxoacyl-[acyl-carrier-protein] synthase (n-C16:1) (EC 2.3.1.179, 2.3.1.41), encoded by contig_16_1865657_1864572.
- H+ + NADPH + 3-oxo-cis-palm-9-eoyl-[acyl-carrier protein] ⇌ NADP + (R)-3-hydroxy-cis-palm-9-eoyl-[acyl-carrier protein] in the cytosol. 3-oxoacyl-[acyl-carrier-protein] reductase (n-C16:1) (EC 1.1.1.100), encoded by contig_16_1866561_1865902.
- H+ + NADH + (2E)-Hexadecenoyl-[acp] → NAD + Palmitoyl-ACP in the cytosol. trans hexadecenoyl-[acp] reductase (EC 1.3.1.9), encoded by contig_16_231438_232364.
- H+ + Malonyl-acyl-carrierprotein- + Palmitoyl-ACP → CO2 + ACP + 3-Oxooctadecanoyl-[acyl-carrier protein] in the cytosol. 3-oxoacyl-[acyl-carrier-protein] synthase (n-C18:0) (EC 2.3.1.179, 2.3.1.41), encoded by contig_16_1865657_1864572.
- H+ + NADPH + 3-Oxooctadecanoyl-[acyl-carrier protein] ⇌ NADP + R-3-Hydroxyoctadecanoyl-acyl-carrierprotein- in the cytosol. 3-oxoacyl-[acyl-carrier-protein] reductase (n-C18:0) (EC 1.1.1.100), encoded by contig_16_1866561_1865902.
- H+ + NADH + trans-3-cis-9-palmitoleoyl-[acyl-carrier protein] ⇌ NAD + Hexadecenoyl-ACP in the cytosol. enoyl-[acyl-carrier-protein] reductase (NADH) (n-C16:1) (EC 1.3.1.9), encoded by contig_16_231438_232364.
- H+ + Malonyl-acyl-carrierprotein- + Hexadecenoyl-ACP → CO2 + ACP + 3-oxo-cis-vacc-11-enoyl-[acyl-carrier protein] in the cytosol. 3-oxoacyl-[acyl-carrier-protein] synthase (n-C18:1) (EC 2.3.1.179, 2.3.1.41), encoded by contig_16_1865657_1864572.
- H+ + NADPH + 3-oxo-cis-vacc-11-enoyl-[acyl-carrier protein] ⇌ NADP + (R)-3-hydroxy-cis-vacc-11-enoyl-[acyl-carrier protein] in the cytosol. 3-oxoacyl-[acyl-carrier-protein] reductase (n-C18:1) (EC 1.1.1.100), encoded by contig_16_1866561_1865902.
- H+ + NADH + trans-3-cis-11-vacceoyl-[acyl-carrier protein] ⇌ NAD + Octadecenoyl-ACP in the cytosol. enoyl-[acyl-carrier-protein] reductase (NADH) (n-C18:1) (EC 1.3.1.9), encoded by contig_16_231438_232364.
- 12 H+ + 8 NADPH + 4 Malonyl-acyl-carrierprotein- + Iso-C6:0 ACP → 4 CO2 + 8 NADP + 4 H2O + 4 ACP + Iso-C14:0 ACP in the cytosol. b-ketoacyl synthetase (Iso-C14:0) (EC 2.3.1.179, 2.3.1.41), encoded by contig_16_1865657_1864572.
- 12 H+ + 8 NADPH + 4 Malonyl-acyl-carrierprotein- + Iso-C7:0 ACP → 4 CO2 + 8 NADP + 4 H2O + 4 ACP + iso-C15:0 ACP in the cytosol. b-ketoacyl synthetase (Iso-C15:0) (EC 2.3.1.179, 2.3.1.41), encoded by contig_16_1865657_1864572.
- 15 H+ + 10 NADPH + 5 Malonyl-acyl-carrierprotein- + Fatty Acid (n-C5:0 ACP) → 5 CO2 + 10 NADP + 5 H2O + 5 ACP + pentadecanoyl-ACP (n-C15:0ACP) in the cytosol. b-ketoacyl synthetase (C15:0) (EC 2.3.1.179, 2.3.1.41), encoded by contig_16_1865657_1864572.
- 15 H+ + 10 NADPH + 5 Malonyl-acyl-carrierprotein- + Iso-C6:0 ACP → 5 CO2 + 10 NADP + 5 H2O + 5 ACP + Iso-C16:0 ACP in the cytosol. b-ketoacyl synthetase (Iso-C16:0) (EC 2.3.1.179, 2.3.1.41), encoded by contig_16_1865657_1864572.
- 18 H+ + 12 NADPH + 6 Malonyl-acyl-carrierprotein- + Fatty Acid (n-C5:0 ACP) → 6 CO2 + 12 NADP + 6 H2O + 6 ACP + heptadecanoyl-ACP (n-C17:0ACP) in the cytosol. b-ketoacyl synthetase (C17:0) (EC 2.3.1.179, 2.3.1.41), encoded by contig_16_1865657_1864572.
- H+ + Malonyl-acyl-carrierprotein- → CO2 + Acetyl-ACP in the cytosol. MALONYL-ACPDECARBOX-RXN (EC 2.3.1.179, 2.3.1.41), encoded by contig_16_1865657_1864572.

Genes: contig_16_231438_232364, contig_16_1866561_1865902, contig_16_1865657_1864572

Subsystem: palmitate biosynthesis II (type II fatty acid synthase)